Acarbose and validamycin biosynthesis - Labrenzia sp. PHM005
KEGG pathway labp00525
Organism: Labrenzia sp. PHM005 (Prokaryotes > Bacteria > Alphaproteobacteria > Labrenzia)
Projected from a reference pathway through KEGG orthologs, so not all of it need apply to this organism.
Class: Metabolism > Biosynthesis of other secondary metabolites

Reactions:
* D-Glucose 1-phosphate => dTDP-glucose. dTTP + D-Glucose 1-phosphate <=> Diphosphate + dTDP-glucose (R02328, EC 2.7.7.24). Catalysed by glucose-1-phosphate thymidylyltransferase: rfbA (FJ695_03115).
* dTDP-glucose => dTDP-4-oxo-6-deoxy-D-glucose. dTDP-glucose <=> dTDP-4-oxo-6-deoxy-D-glucose + H2O (R06513, EC 4.2.1.46). Catalysed by dTDP-glucose 4,6-dehydratase: rfbB (FJ695_03110).
